AGORA2 Escherichia coli O104 H4 str 11 03439: Propanoate metabolism
Organism: Escherichia coli O104 H4 str 11 03439
17 reactions and 30 genes.

reaction | equation | compartment | EC | gene rule | PMID
2-Hydroxybutyrate:NAD+ Oxidoreductase | 2-Hydroxybutyrate + NAD+ <=> 2-Oxobutanoate + H+ + NADH | cytosol | 1.1.1.27 | BAE62_RS04115 | -
2-Oxobutanoate formate lyase | 2-Oxobutanoate + CoA => Formate + Propanoyl-CoA | cytosol | 2.3.1.54 | (BAE62_RS06290 or BAE62_RS01440 or BAE62_RS18635) or BAE62_RS01440 | -
Acylyl-CoA reductase | H+ + NADPH + acryloyl-CoA(4-) <=> NADP+ + Propanoyl-CoA | cytosol | - | WP_001281381.1 | -
2-Methylcitrate Synthase | H2O + Oxaloacetate + Propanoyl-CoA => 2-methylcitrate(3-) + CoA + H+ | cytosol | 2.3.3.5 | (BAE62_RS11765 or WP_001285908.1) or BAE62_RS07560 | -
2-methylcitrate dehydratase | 2-methylcitrate(3-) => (Z)-but-2-ene-1,2,3-tricarboxylate + H2O | cytosol | 4.2.1.79 | BAE62_RS11770 or WP_001275861.1 | -
2-methylisocitrate dehydratase | (Z)-but-2-ene-1,2,3-tricarboxylate + H2O => (2S,3R)-3-hydroxybutane-1,2,3-tricarboxylate | cytosol | 4.2.1.99 | - | -
methylisocitrate lyase | (2S,3R)-3-hydroxybutane-1,2,3-tricarboxylate <=> Pyruvate + Succinate | cytosol | 4.1.3.30 | BAE62_RS11760 or WP_000052202.1 | -
Malonyl CoA pyruvate carboxytransferase | Malonyl-CoA + Pyruvate <=> Acetyl-CoA + Oxaloacetate | cytosol | - | WP_000013042.1 or BAE62_RS09035 | -
S 2 Methyl 3 oxopropanoyl CoA pyruvate carboxyltransferase | (S)-methylmalonyl-CoA(5-) + Pyruvate <=> Oxaloacetate + Propanoyl-CoA | cytosol | - | BAE62_RS09035 or WP_000013042.1 | -
Propanoyl-CoA:acetyl-CoA C-acyltransferase | choloyl-CoA(4-) + Propanoyl-CoA <=> 3alpha,7alpha,12alpha-trihydroxy-24-oxo-5beta-cholestan-26-oyl-CoA(4-) + CoA | cytosol | - | BAE62_RS11810 or WP_001386606.1 | -
Phosphate acetyltransferase | phosphate + Propanoyl-CoA => CoA + Propanoyl phosphate | cytosol | 2.3.1.8 | WP_000086722.1 or BAE62_RS23855 | -
Propionate kinase | ADP + Propanoyl phosphate <=> ATP + Propionate | cytosol | 2.7.2.1 | (BAE62_RS23850 or BAE62_RS01445 or WP_000095707.1) or BAE62_RS01445 or BAE62_RS01445 | -
Acetate Coenzyme A Ligase (ADP-Forming) | ATP + CoA + Propionate => ADP + phosphate + Propanoyl-CoA | cytosol | 6.2.1.13 | (WP_000078239.1 or BAE62_RS07875) and BAE62_RS11775 | -
Acetyl Coenzyme A Synthase (Propionate) | ATP + CoA + Propionate => AMP + Propanoyl-CoA + Diphosphate | cytosol | 6.2.1.17 | BAE62_RS11775 | -
3-Hydroxypropionate Dehydrogenase | 3-hydroxypropionate + NAD+ <=> H+ + 3-oxopropanoate + NADH | cytosol | 1.1.1.59 | BAE62_RS16105 | -
3-Oxopropanoate:NADP+ oxidoreductase (decarboxylating, CoA-acetylating) | CoA + 3-oxopropanoate + NADP+ <=> H+ + Malonyl-CoA + NADPH | cytosol | - | WP_000799956.1 or WP_001289162.1 or BAE62_RS03000 | -
Acetoacetyl Coenzyme A:Acetate Coa-Transferase | Acetoacetate + ATP + CoA => Acetoacetyl-CoA + AMP + Diphosphate | cytosol | 6.2.1.16 | unknown gene and (WP_001295492.1 or BAE62_RS17960) | -